Geraniol degradation in Ligilactobacillus acidipiscis KCTC 13900
Subsystem of Lactobacillus acidipiscis KCTC 13900 (Tjmoutinho/Lactobacillus), a genome-scale metabolic model of Ligilactobacillus acidipiscis KCTC 13900. It holds 3 reactions and 1 gene.
The model file names no subsystems; reactions are grouped by the subsystem or pathway that their identifiers have in BiGG, VMH, KEGG or MetaCyc, so a group may be only a fragment of its pathway.

1. rxn07875, EC 1.2.1.-, 1.2.1.86
   H2O + NAD + Geranial <=> NADH + 2 H+ + Geranic acid  (cytosol)
   Genes: 1046599_._3_._peg_._203

2. rxn07876, EC 1.2.1.-
   H2O + NAD + (R)-(+)-Citronellal <=> NADH + 2 H+ + Citronellate  (cytosol)
   Genes: 1046599_._3_._peg_._203

3. rxn07885, EC 1.2.1.-
   H2O + NAD + (S)-(-)-Citronellal <=> NADH + 2 H+ + Citronellate  (cytosol)
   Genes: 1046599_._3_._peg_._203